# Phospholipid Biosynthesis CL(17:0cycw7/19:0cycw7/17:0cycw7/14:0) (SMP0001498, PW001483)

Organism: Escherichia coli
Category: Metabolite Pathway / Metabolic

## Description
Phospholipids are membrane components in E. coli. The major phospholipids of E. coli are phosphatidylethanolamine, phosphatidylglycerol, and cardiolipin. All phospholipids contain sn-glycerol-3-phosphate esterified with fatty acids at the sn-1 and sn-2 positions. The reaction starts from a glycerone phosphate (dihydroxyacetone phosphate) produced in glycolysis. The glycerone phosphate is transformed into an sn-glycerol 3-phosphate (glycerol 3 phosphate) by NADPH-driven glycerol-3-phosphate dehydrogenase. sn-Glycerol 3-phosphate is transformed to a 1-acyl-sn-glycerol 3-phosphate (lysophosphatidic acid). This can be achieved by an sn-glycerol-3-phosphate acyltransferase that interacts either with a long-chain acyl-CoA or with an acyl-[acp]. The 1-acyl-sn-glycerol 3-phosphate is transformed into a 1,2-diacyl-sn-glycerol 3-phosphate (phosphatidic acid) through a 1-acylglycerol-3-phosphate O-acyltransferase. This compound is then converted into a CPD-diacylglycerol through a CTP phosphatidate cytididyltransferase. CPD-diacylglycerol can be transformed either into an L-1-phosphatidylserine or an L-1-phosphatidylglycerol-phosphate through a phosphatidylserine synthase or a phosphatidylglycerophosphate synthase, respectively. The L-1-phosphatidylserine transforms into L-1-phosphatidylethanolamine through a phosphatidylserine decarboxylase. On the other hand, L-1-phosphatidylglycerol-phosphate gets transformed into an L-1-phosphatidyl-glycerol through a phosphatidylglycerophosphatase. These 2 products combine to produce a cardiolipin and an ethanolamine. The L-1 phosphatidyl-glycerol can also interact with cardiolipin synthase resulting in a glycerol and a cardiolipin.

## Steps
1. Dihydroxyacetone phosphate + Hydrogen Ion + NADPH => NADP + Glycerol 3-phosphate; enzyme: glycerol-3-phosphate dehydrogenase (aerobic) (gpsA); EC 1.1.1.94
2. Acyl carrier protein (acpP) + Glycerol 3-phosphate => Acyl carrier protein (acpP) + LPA(18:1(9Z)/0:0); enzyme: Glycerol-3-phosphate acyltransferase (plsB)
3. LPA(18:1(9Z)/0:0) + Stearoyl-CoA => Coenzyme A + DG(19:1(9Z)/18:1(9Z)/0:0); enzyme: 1-acyl-sn-glycerol-3-phosphate acyltransferase (plsC)
4. Cytidine triphosphate + Hydrogen Ion + DG(19:1(9Z)/18:1(9Z)/0:0) => CDP-DG(19:1(9Z)/18:1(9Z)) + Pyrophosphate; enzyme: Phosphatidate cytidylyltransferase (cdsA)
5. CDP-DG(19:1(9Z)/18:1(9Z)) + Glycerol 3-phosphate => Cytidine monophosphate + Hydrogen Ion + PGP(18:1(9Z)/18:1(9Z)); enzyme: CDP-diacylglycerol--glycerol-3-phosphate 3-phosphatidyltransferase (pgsA)
6. CDP-DG(19:1(9Z)/18:1(9Z)) + L-Serine => Cytidine monophosphate + Hydrogen Ion + PS(19:iso/18:1(9Z)); enzyme: CDP-diacylglycerol--serine O-phosphatidyltransferase (pssA)
7. Acyl carrier protein (acpP) + LPA(18:1(9Z)/0:0) => Acyl carrier protein (acpP) + DG(19:1(9Z)/18:1(9Z)/0:0); enzyme: 1-acyl-sn-glycerol-3-phosphate acyltransferase (plsC)
8. Octadecenoyl-CoA (N-C18:1CoA) + Glycerol 3-phosphate => Coenzyme A + LPA(18:1(9Z)/0:0); enzyme: Glycerol-3-phosphate acyltransferase (plsB)
9. Hydrogen Ion + PS(17:0/17:0) => PE(17:0cycw7c/17:0cycw7c) + Carbon dioxide; enzyme: Phosphatidylserine decarboxylase proenzyme (psd)
10. PE(17:0cycw7c/17:0cycw7c) + PG(14:0/19:iso) => Ethanolamine + CL(17:0cycw7c/19:0cycv8c/17:0cycw7c/14:0); enzyme: cardiolipin synthase c (clsC)

## Linked pathways
glycolysis and pyruvate dehydrogenase (SMP00807)

## Proteins
1-acyl-sn-glycerol-3-phosphate acyltransferase (plsC, P26647); Glycerol-3-phosphate dehydrogenase [NAD(P)+] (gpsA, P0A6S7); CDP-diacylglycerol--serine O-phosphatidyltransferase (pssA, P23830); Acyl carrier protein (acpP, P0A6A8); Glycerol-3-phosphate acyltransferase (plsB, P0A7A7); CDP-diacylglycerol--glycerol-3-phosphate 3-phosphatidyltransferase (pgsA, P0ABF8); cardiolipin synthase c (clsC, P75919); Phosphatidate cytidylyltransferase (cdsA, P0ABG1); Phosphatidylserine decarboxylase proenzyme (psd, P0A8K1)

## Metabolites
CDP-DG(19:1(9Z)/18:1(9Z)); CL(17:0cycw7c/19:0cycv8c/17:0cycw7c/14:0); Carbon dioxide; Coenzyme A; Cytidine monophosphate; Cytidine triphosphate; DG(19:1(9Z)/18:1(9Z)/0:0); Dihydroxyacetone phosphate; Ethanolamine; Glycerol 3-phosphate; Hydrogen Ion; L-Serine; LPA(18:1(9Z)/0:0); NADP; NADPH; Octadecenoyl-CoA (N-C18:1CoA); PE(17:0cycw7c/17:0cycw7c); PG(14:0/19:iso); PGP(18:1(9Z)/18:1(9Z)); PS(17:0/17:0); PS(19:iso/18:1(9Z)); Pyrophosphate; Stearoyl-CoA

## References
PMID 26443744, PMID 8041620, PMID 9278503, PMID 16738553, PMID 10074094, PMID 6251087, PMID 6997313, PMID 1557036, PMID 2995358, PMID 2002065, PMID 9205837, PMID 3042771, PMID 7610040, PMID 3003065, PMID 8195097, PMID 9097040, PMID 2846511, PMID 8940025